model_Cparapsilosis_Clean (Jeong-Ih-Shin/polymicrobial-otitis-gem): Nicotinate and nicotinamide metabolism
Organism: an organism or community that the file does not name
22 reactions and 17 genes.

1. ATP + Nicotinamide-beta-riboside <=> ADP + Nicotinamide D-ribonucleotide (R02324__cyto), EC 2.7.1.22
   C00002_ATP + C03150_Nicotinamide-beta-riboside <-> C00008_ADP + C00080_H+ + C00455_Nicotinamide D-ribonucleotide  (cytoplasmic)
   Genes: CPAR2_202110

2. ATP + NAD+ <=> ADP + NADP+ (R00104__cyto), EC 5.1.99.1
   C00002_ATP + C00003_NAD+ <-> C00008_ADP + C00006_NADP+  (cytoplasmic)

3. Succinate semialdehyde + NADP+ + H2O => Succinate + NADPH + H+ (R00714__cyto), EC 1.2.1.79, 1.2.1.16
   C00232_Succinate semialdehyde + C00006_NADP+ + C00001 -> C00005_NADPH + C00042_Succinate + C00080_H+  (cytoplasmic)
   Genes: CPAR2_404090 or CPAR2_106820

4. Nicotinate D-ribonucleoside + Orthophosphate <=> Nicotinate + alpha-D-Ribose 1-phosphate + H+ (R02295__cyto), EC 2.4.2.1
   C05841_Nicotinate D-ribonucleoside + C00009_Orthophosphate <-> C00620_alpha-D-Ribose 1-phosphate + C00253_Nicotinate + C00080_H+  (cytoplasmic)
   Genes: CPAR2_103240

5. Nicotinate + 5-Phospho-alpha-D-ribose 1-diphosphate + ATP + H2O + H+ => Nicotinate D-ribonucleotide + Diphosphate + ADP + Orthophosphate (R01724__cyto), EC 6.3.4.21
   C00002_ATP + C00080_H+ + C00253_Nicotinate + C00001 + C00119_5-Phospho-alpha-D-ribose 1-diphosphate -> C00008_ADP + C01185_Nicotinate D-ribonucleotide + C00009_Orthophosphate + C00013_Diphosphate  (cytoplasmic)
   Genes: CPAR2_702320

6. Nicotinamide-beta-riboside + Orthophosphate <=> Nicotinamide + alpha-D-Ribose 1-phosphate (R02294__cyto), EC 2.4.2.1
   C03150_Nicotinamide-beta-riboside + C00009_Orthophosphate <-> C00620_alpha-D-Ribose 1-phosphate + C00080_H+ + C00153_Nicotinamide  (cytoplasmic)
   Genes: CPAR2_103240

7. Quinolinate + 5-Phospho-alpha-D-ribose 1-diphosphate => Nicotinate D-ribonucleotide + Diphosphate + CO2 (R03348__cyto), EC 2.4.2.19
   C03722_Quinolinate + C00080_H+ + C00119_5-Phospho-alpha-D-ribose 1-diphosphate -> C01185_Nicotinate D-ribonucleotide + C00013_Diphosphate + C00011  (cytoplasmic)
   Genes: CPAR2_208360

8. ATP + Nicotinamide D-ribonucleotide <=> Diphosphate + NAD+ (R00137__cyto), EC 2.7.7.18, 2.7.7.1
   C00002_ATP + C00080_H+ + C00455_Nicotinamide D-ribonucleotide <-> C00003_NAD+ + C00013_Diphosphate  (cytoplasmic)
   Genes: CPAR2_202640 or CPAR2_800370 or CPAR2_800370

9. NAD+ + Histone N6-acetyl-L-lysine + H2O <=> Nicotinamide + Histone-L-lysine + O-Acetyl-ADP-ribose + H+ (R10633__cyto), EC 2.3.1.286
   C00003_NAD+ + C01997_Histone N6-acetyl-L-lysine + C00001 <-> C00080_H+ + C00153_Nicotinamide + C02415_Histone-L-lysine + C20658_O-Acetyl-ADP-ribose  (cytoplasmic)
   Genes: CPAR2_800780 or CPAR2_803900 or CPAR2_303300

10. NAD+ + Protein N6-acetyl-L-lysine + H2O <=> Nicotinamide + Protein lysine + O-Acetyl-ADP-ribose + H+ (R10634__cyto), EC 2.3.1.286
   C20743_Protein N6-acetyl-L-lysine + C00003_NAD+ + C00001 <-> C02188_Protein lysine + C00080_H+ + C00153_Nicotinamide + C20658_O-Acetyl-ADP-ribose  (cytoplasmic)
   Genes: CPAR2_800780 or CPAR2_803900 or CPAR2_303300

11. Nicotinamide + H2O => Nicotinate + Ammonia (R01268__cyto), EC 3.5.1.19
   C00153_Nicotinamide + C00001 -> C00014_Ammonia + C00253_Nicotinate  (cytoplasmic)
   Genes: CPAR2_703730

12. ATP + Deamino-NAD+ + Ammonia => AMP + Diphosphate + NAD+ (R00189__cyto), EC 6.3.1.5, 6.3.5.1
   C00014_Ammonia + C00002_ATP + C00857_Deamino-NAD+ -> C00020_AMP + C00003_NAD+ + C00013_Diphosphate  (cytoplasmic)
   Genes: CPAR2_214140

13. Succinate semialdehyde + NAD+ + H2O => Succinate + NADH + H+ (R00713__cyto), EC 1.2.1.24, 1.2.1.16
   C00232_Succinate semialdehyde + C00003_NAD+ + C00001 -> C00004_NADH + C00042_Succinate + C00080_H+  (cytoplasmic)
   Genes: CPAR2_404090 or CPAR2_106820

14. NAD+ + H2O => AMP + Nicotinamide D-ribonucleotide (R00103__cyto), EC 3.6.1.9, 3.6.1.22
   C00003_NAD+ + C00001 -> C00020_AMP + C00080_H+ + C00455_Nicotinamide D-ribonucleotide  (cytoplasmic)
   Genes: CPAR2_601480 or CPAR2_703280 or CPAR2_303020 or CPAR2_501500

15. Deamino-NAD+ + H2O <=> AMP + Nicotinate D-ribonucleotide (R03004__cyto), EC 3.6.1.9, 3.6.1.22
   C00857_Deamino-NAD+ + C00001 <-> C01185_Nicotinate D-ribonucleotide + C00020_AMP  (cytoplasmic)
   Genes: CPAR2_601480 or CPAR2_303020 or CPAR2_703280 or CPAR2_501500

16. ATP + Nicotinate D-ribonucleotide => Diphosphate + Deamino-NAD+ (R03005__cyto), EC 2.7.7.18, 2.7.7.1
   C01185_Nicotinate D-ribonucleotide + C00002_ATP -> C00857_Deamino-NAD+ + C00013_Diphosphate  (cytoplasmic)
   Genes: CPAR2_800370 or CPAR2_202640 or CPAR2_800370

17. ATP + Deamino-NAD+ + L-Glutamine + H2O => AMP + Diphosphate + NAD+ + L-Glutamate (R00257__cyto), EC 6.3.5.1
   C00002_ATP + C00064_L-Glutamine + C00857_Deamino-NAD+ + C00001 -> C00020_AMP + C00003_NAD+ + C00025_L-Glutamate + C00013_Diphosphate  (cytoplasmic)
   Genes: CPAR2_214140

18. Nicotinate D-ribonucleoside + ATP => Nicotinate D-ribonucleotide + ADP (R03347__cyto), EC 2.7.1.173
   C05841_Nicotinate D-ribonucleoside + C00002_ATP -> C00008_ADP + C01185_Nicotinate D-ribonucleotide  (cytoplasmic)
   Genes: CPAR2_202110

19. Deamino-NAD+ + H2O <=> AMP + Nicotinate D-ribonucleotide (R03004__mito), EC 3.6.1.9
   C00857_Deamino-NAD+ + C00001 <-> C01185_Nicotinate D-ribonucleotide + C00020_AMP  (mitochondria)
   Genes: CPAR2_703280 or CPAR2_303020 or CPAR2_501500

20. ATP + Nicotinate D-ribonucleotide => Diphosphate + Deamino-NAD+ (R03005__mito), EC 2.7.7.1
   C01185_Nicotinate D-ribonucleotide + C00002_ATP -> C00857_Deamino-NAD+ + C00013_Diphosphate  (mitochondria)
   Genes: CPAR2_202640 or CPAR2_800370

21. ATP + Nicotinamide D-ribonucleotide <=> Diphosphate + NAD+ (R00137__mito), EC 2.7.7.1
   C00002_ATP + C00080_H+ + C00455_Nicotinamide D-ribonucleotide <-> C00003_NAD+ + C00013_Diphosphate  (mitochondria)
   Genes: CPAR2_202640 or CPAR2_800370

22. NAD+ + H2O => AMP + Nicotinamide D-ribonucleotide (R00103__mito), EC 3.6.1.9
   C00001 + C00003_NAD+ -> C00080_H+ + C00455_Nicotinamide D-ribonucleotide + C00020_AMP  (mitochondria)
   Genes: CPAR2_303020 or CPAR2_501500 or CPAR2_703280

Genes: CPAR2_103240, CPAR2_214140, CPAR2_202110, CPAR2_702320, CPAR2_208360, CPAR2_800780, CPAR2_803900, CPAR2_303300, CPAR2_404090, CPAR2_106820, CPAR2_703730, CPAR2_601480, CPAR2_303020, CPAR2_703280, CPAR2_501500, CPAR2_202640, CPAR2_800370